One subsystem of Path2Models BMID000000141183, a genome-scale metabolic model of Francisella sp. (strain TX077308): 17 reactions and 23 genes.
The model assigns no subsystems; reactions are grouped by the KEGG pathway of their KEGG reaction, so a group may be only a fragment of its pathway. Arrows are two-way because the pipeline did not curate directions.

1. alpha-D-Glucose 6-phosphate ketol-isomerase, EC 5.3.1.9
   beta-D-fructofuranose 6-phosphate(2-) <=> alpha-D-glucose 6-phosphate(2-)  (intracellular)
   Genes: F7308_1655 or MetaCyc_GHZ6_1689_MONOMER

2. alpha-D-Glucose 1-phosphate 1,6-phosphomutase, EC 5.4.2.10, 5.4.2.2, 5.4.2.5, 5.4.2.6, 5.4.2.8
   alpha-D-glucose 6-phosphate(2-) <=> alpha-D-glucose 1-phosphate(2-)  (intracellular)
   Genes: F7308_1821 or MetaCyc_GHZ6_1858_MONOMER

3. UTP:alpha-D-glucose-1-phosphate uridylyltransferase, EC 2.7.7.9
   H(+) + diphosphate(3-) + UDP-D-glucose(2-) <=> H(+) + UTP (3-) + alpha-D-glucose 1-phosphate(2-)  (intracellular)
   Genes: F7308_1513 or MetaCyc_GHZ6_1547_MONOMER

4. ATP:alpha-D-glucose-1-phosphate adenylyltransferase, EC 2.7.7.27
   H(+) + ATP + alpha-D-glucose 1-phosphate(2-) <=> diphosphate(3-) + ADP-D-glucose  (intracellular)
   Genes: F7308_1820 or MetaCyc_GHZ6_1857_MONOMER

5. ADP-glucose:1,4-alpha-D-glucan 4-alpha-D-glucosyltransferase, EC 2.4.1.21
   linear maltodextrin + ADP <=> ADP-D-glucose + linear maltodextrin  (intracellular)
   Genes: F7308_1819

6. 1,4-alpha-D-Glucan:1,4-alpha-D-glucan 6-alpha-D-(1,4-alpha-D-glucano)-transferase, EC 2.4.1.18
   linear maltodextrin <=> starch  (intracellular)
   Genes: F7308_1822

7. 1,4-alpha-D-Glucan:orthophosphate alpha-D-glucosyltransferase, EC 2.4.1.1
   linear maltodextrin + alpha-D-glucose 1-phosphate(2-) <=> starch + phosphate  (intracellular)
   Genes: F7308_1818

8. 1,4-alpha-D-Glucan:1,4-alpha-D-glucan 4-alpha-D-glycosyltransferase, EC 2.4.1.25
   maltose <=> D-glucopyranose + linear maltodextrin  (intracellular)
   Genes: F7308_1817 or F7308_1389

9. alpha,alpha-trehalose glucohydrolase, EC 3.2.1.28
   alpha,alpha-trehalose + H2O <=> 2 D-glucopyranose  (intracellular)
   Genes: F7308_0998

10. ATP:alpha-D-glucose 6-phosphotransferase, EC 2.7.1.1, 2.7.1.2
   H(+) + alpha-D-glucose 6-phosphate(2-) + ADP <=> ATP + alpha-D-glucose  (intracellular)
   Genes: F7308_0472 or F7308_1312 or F7308_1723 or F7308_1724

11. sucrose alpha-glucohydrolase, EC 3.2.1.20, 3.2.1.21, 3.2.1.22, 3.2.1.26, 3.2.1.48
   sucrose + H2O <=> beta-D-fructofuranose + alpha-D-glucose  (intracellular)
   Genes: F7308_1389 or F7308_0045 or MetaCyc_GHZ6_45_MONOMER

12. maltose glucohydrolase, EC 3.2.1.20
   maltose + H2O <=> 2 alpha-D-glucose  (intracellular)
   Genes: F7308_1389 or F7308_1817

13. alpha-D-Glucose 6-phosphate phosphohydrolase, EC 3.1.3.9
   H2O + alpha-D-glucose 6-phosphate(2-) <=> phosphate + alpha-D-glucose  (intracellular)
   Genes: F7308_0472 or F7308_1312 or F7308_1723 or F7308_1724

14. ATP:D-fructose 6-phosphotransferase, EC 2.7.1.1, 2.7.1.4
   H(+) + ADP + beta-D-fructofuranose 6-phosphate(2-) <=> beta-D-fructofuranose + ATP  (intracellular)
   Genes: F7308_1681

15. Sucrose 6-phosphate fructohydrolase, EC 3.2.1.26, 3.2.1.-
   H2O + Sucrose 6-phosphate <=> beta-D-fructofuranose + alpha-D-glucose 6-phosphate(2-)  (intracellular)
   Genes: F7308_0045

16. UDP-glucose:NAD+ 6-oxidoreductase, EC 1.1.1.22
   H2O + UDP-D-glucose(2-) + 2 NAD(+) <=> 3 H(+) + 2 NADH(2-) + UDP-alpha-D-glucuronate(3-)  (intracellular)
   Genes: MetaCyc_GHZ6_782_MONOMER or MetaCyc_GHZ6_788_MONOMER

17. beta-D-Glucose 1-phosphate 1,6-phosphomutase, EC 5.4.2.6
   beta-D-glucose 1-phosphate(2-) <=> beta-D-glucose 6-phosphate(2-)  (intracellular)

Genes: F7308_1655, MetaCyc_GHZ6_1689_MONOMER, F7308_1821, MetaCyc_GHZ6_1858_MONOMER, F7308_0472, F7308_1312, F7308_1723, F7308_1724, F7308_1513, MetaCyc_GHZ6_1547_MONOMER, F7308_1681, F7308_0045, F7308_1389, MetaCyc_GHZ6_45_MONOMER, F7308_1820, MetaCyc_GHZ6_1857_MONOMER, F7308_1822, F7308_0998, F7308_1817, F7308_1818, F7308_1819, MetaCyc_GHZ6_782_MONOMER, MetaCyc_GHZ6_788_MONOMER

Subsystem: Starch and sucrose metabolism